One subsystem of AGORA2 Campylobacter jejuni subsp jejuni LMG 23264, a genome-scale metabolic model of Campylobacter jejuni subsp jejuni LMG 23264, version 2.01: 4 reactions and 4 genes.

reaction | equation | compartment | EC | gene rule | PMID
2-Isopentenyl-diphosphate:ATP delta2-isopentenyltransferase | ATP + Dimethylallyl diphosphate + proton <-> Isopentenyladenosine-5-triphosphate + Diphosphate | cytosol | - | WP_002867700.1 or CJE110_RS02550 | -
O-Acetyl-L-serine acetate-lyase (adding N6-substituted adenine) | O-Acetyl-L-serine + trans-Zeatin <-> Acetate + proton + Lupinate | cytosol | - | WP_002852215.1 | -
2-Isopentenyl-diphosphate:ADP delta2-isopentenyltransferase | ADP + Dimethylallyl diphosphate + proton <-> Isopnetenyladenosine-5-diphosphate + Diphosphate | cytosol | - | CJE110_RS02550 or WP_002867700.1 | -
Thiazole tautomerase (TenI) | 2-[(2R,5Z)-2-Carboxy-4-methylthiazol-5(2H)-ylidene]ethyl phosphate <-> 4-Methyl-5-[2-(phosphonooxy)ethyl]-1,3-thiazole-2-carboxylate | cytosol | - | 889243.3.1407_3.peg | -

Subsystem: Zeatin biosynthesis